1196179.3 (emmamglass/PATHGENN): Valine, leucine and isoleucine degradation
Organism: Listeria monocytogenes serotype 1/2a str. 99-6370
14 reactions and 11 genes.
The model file names no subsystems; reactions are grouped by the subsystem or pathway that their identifiers have in BiGG, VMH, KEGG or MetaCyc, so a group may be only a fragment of its pathway.
The model names genes by KEGG entries, such as rhj:HZY79_16025. These are probably homologs, not this organism's own genes.

- (2R)-3-hydroxy-2-methylpropanoate + NAD ⇌ (2S)-2-methyl-3-oxopropanoate + NADH + H+ in the cytosol. 3-Hydroxy-2-methylpropanoate:NAD+ oxidoreductase (EC 1.1.1.31, 1.1.1.35), encoded by rhj:HZY79_16025 or agg:C1N71_08175 or lmo:lmo1005.
- NAD + CoA + (2S)-2-methyl-3-oxopropanoate ⇌ NADH + CO2 + Propionyl-CoA in the cytosol. Methylmalonate-Semialdehyde Dehydrogenase (Acylating) (EC 1.2.1.27), encoded by lmn:LM5578_0417.
- L-methylmalonyl-CoA ⇌ Succinyl-CoA in the cytosol. (R)-Methylmalonyl-Coa Coa-Carbonylmutase (EC 5.4.99.2), encoded by lis:LIL_20263.
- Methacrylyl-CoA + H2O ⇌ (S)-3-Hydroxyisobutyryl-CoA in the cytosol. (S)-3-Hydroxyisobutyryl-CoA hydro-lyase (EC 4.2.1.17), encoded by dex:HWD60_13890.
- Dimethylacryloyl-CoA + H2O ⇌ 3-Hydroxyisovaleryl-CoA in the cytosol. Enoyl-Coa Hydratase, 3-Hydroxyisovaleryl-Coa Forming (EC 4.2.1.17), encoded by dex:HWD60_13890.
- 2-methyl-3-hydroxy-butyryl-CoA ⇌ Tiglyl-CoA + H2O in the cytosol. Unsaturated Acyl-Coa Hydratase (EC 4.2.1.17), encoded by dex:HWD60_13890.
- 2-Oxoglutarate + L-Valine ⇌ L-Glutamate + 3-Methyl-2-oxobutanoate in the cytosol. Valine Transaminase (EC 2.6.1.42, 2.6.1.6), encoded by lmn:LM5578_1060.
- L-Isoleucine + 2-Oxoglutarate ⇌ L-Glutamate + 3MOP in the cytosol. Isoleucine Transaminase (EC 2.6.1.42), encoded by lmn:LM5578_1060.
- L-Leucine + 2-Oxoglutarate ⇌ L-Glutamate + 4MOP in the cytosol. BRANCHED-CHAINAMINOTRANSFERLEU-RXN (EC 2.6.1.42, 2.6.1.6, 2.6.1.67), encoded by lmn:LM5578_1060.
- 4MOP + TPP + H+ ⇌ 3-Methyl-1-hydroxybutyl-TPP + CO2 in the cytosol. 3-methyl-2-oxobutanoate dehydrogenase, 4-Methyl-2-oxopentanoate transforming (EC 1.2.4.4), encoded by lmn:LM5578_1513 or lmo:lmo1372 or sta:STHERM_c19760.
- TPP + H+ + 3MOP ⇌ 2-Methyl-1-hydroxybutyl-TPP + CO2 in the cytosol. 3-methyl-2-oxobutanoate dehydrogenase, 3-Methyl-2-oxopentanoate transforming (EC 1.2.4.4), encoded by lmn:LM5578_1513 or lmo:lmo1372 or sta:STHERM_c19760.
- TPP + H+ + 3-Methyl-2-oxobutanoate ⇌ CO2 + 2-Methyl-1-hydroxypropyl-TPP in the cytosol. 3-methyl-2-oxobutanoate dehydrogenase (EC 1.2.4.4), encoded by lmn:LM5578_1513 or lmo:lmo1372 or sta:STHERM_c19760.
- 2-Methyl-1-hydroxypropyl-TPP + Lipoamide ⇌ TPP + S-(2-Methylpropionyl)-dihydrolipoamide in the cytosol. 3-methyl-2-oxobutanoate dehydrogenase, 2-Methyl-1-hydroxypropyl-ThPP transforming (EC 1.2.4.4), encoded by lmn:LM5578_1513 or lmo:lmo1372 or sta:STHERM_c19760.
- S-(2-Methylpropionyl)-dihydrolipoamide + CoA ⇌ Isobutyryl-CoA + Dihydrolipoamide in the cytosol. Dihydrolipoyllysine-Residue (2-Methylpropanoyl)Transferase, Isobutyryl-Coa Forming (EC 2.3.1.168), encoded by lmn:LM5578_1514.

Genes: rhj:HZY79_16025, agg:C1N71_08175, lmo:lmo1005, lis:LIL_20263, lmn:LM5578_1514, dex:HWD60_13890, lmn:LM5578_1513, lmo:lmo1372, sta:STHERM_c19760, lmn:LM5578_0417, lmn:LM5578_1060